Galactose metabolism - Listeria monocytogenes FSL R2-561
KEGG pathway lmg00052
Organism: Listeria monocytogenes FSL R2-561 (Prokaryotes > Bacteria > Bacilli > Listeria)
Projected from a reference pathway through KEGG orthologs, so not all of it need apply to this organism.
Class: Metabolism > Carbohydrate metabolism

Galactose degradation, Leloir pathway, galactose => alpha-D-glucose-1P (module M00632, partly present):
Step 1: D-Galactose <=> alpha-D-Galactose (R10619, EC 5.1.3.3). Catalysed by aldose 1-epimerase: LMKG_02562.
Step 2: alpha-D-Galactose => alpha-D-Galactose 1-phosphate. Reaction R01092. No gene is listed for this step.
Step 3: alpha-D-Galactose 1-phosphate + UDP-glucose <=> UDP-alpha-D-galactose + D-Glucose 1-phosphate. Reaction R00955. No gene is listed for this step.
Step 4: UDP-alpha-D-galactose <=> UDP-glucose. UDP-glucose <=> UDP-alpha-D-galactose (R00291, EC 5.1.3.2). Catalysed by UDP-glucose 4-epimerase: LMKG_02561.

Further reactions:
* D-Tagatose 6-phosphate <=> D-Tagatose 1,6-bisphosphate. D-Tagatose 6-phosphate + ATP <=> D-Tagatose 1,6-bisphosphate + ADP (R03236, EC 2.7.1.11). Catalysed by 6-phosphofructokinase 1: LMKG_00637.
* D-Tagatose 1,6-bisphosphate <=> Glycerone phosphate + D-Glyceraldehyde 3-phosphate (R01069, EC 4.1.2.40). Catalysed by tagatose 1,6-diphosphate aldolase: LMKG_01357.
* D-Tagatose 6-phosphate <=> D-Tagatose 1,6-bisphosphate. CTP + D-Tagatose 6-phosphate <=> CDP + D-Tagatose 1,6-bisphosphate (R03237, EC 2.7.1.11). Catalysed by 6-phosphofructokinase 1: LMKG_00637.
* D-Tagatose 6-phosphate <=> D-Tagatose 1,6-bisphosphate. UTP + D-Tagatose 6-phosphate <=> UDP + D-Tagatose 1,6-bisphosphate (R03238, EC 2.7.1.11). Catalysed by 6-phosphofructokinase 1: LMKG_00637.
* D-Tagatose 6-phosphate <=> D-Tagatose 1,6-bisphosphate. ITP + D-Tagatose 6-phosphate <=> IDP + D-Tagatose 1,6-bisphosphate (R03239, EC 2.7.1.11). Catalysed by 6-phosphofructokinase 1: LMKG_00637.
* Galactitol => Galactitol 1-phosphate. Galactitol + Protein N(pi)-phospho-L-histidine <=> Galactitol 1-phosphate + Protein histidine (R05570, EC 2.7.1.200). Catalysed by galactitol PTS system EIIA component: LMKG_00221, LMKG_02990, LMKG_01395; galactitol PTS system EIIB component: LMKG_00222, LMKG_02991, LMKG_01391; galactitol PTS system EIIC component: LMKG_01390, LMKG_02992, LMKG_00223.
* alpha-D-Glucose <=> alpha-D-Glucose 6-phosphate. ATP + alpha-D-Glucose <=> ADP + alpha-D-Glucose 6-phosphate (R01786, EC 2.7.1.2). Catalysed by glucokinase: LMKG_00880.
* Sucrose => D-Glucose + D-Fructose. Sucrose + H2O <=> D-Fructose + D-Glucose (R00801, EC 3.2.1.10, 3.2.1.20). Catalysed by oligo-1,6-glucosidase: LMKG_02791; alpha-glucosidase: LMKG_02792.
* D-Glucose 1-phosphate <=> UDP-glucose. UTP + D-Glucose 1-phosphate <=> Diphosphate + UDP-glucose (R00289, EC 2.7.7.9). Catalysed by UTP--glucose-1-phosphate uridylyltransferase: LMKG_01842.
* D-Glucose 1-phosphate <=> alpha-D-Glucose 6-phosphate (R00959, EC 5.4.2.2). Catalysed by phosphoglucomutase: LMKG_02563.
